Pathway: Valine, leucine and isoleucine biosynthesis - Microbacterium sp. Clip185
KEGG pathway mcli00290
Organism: Microbacterium sp. Clip185 (Prokaryotes > Bacteria > Actinomycetota > Microbacterium)
Genes are placed on KEGG's reference pathway by orthology. The organism may not use every step.
Only part of this genome's gene assignments is listed here.
Class: Metabolism > Amino acid metabolism

Isoleucine biosynthesis, threonine => 2-oxobutanoate => isoleucine (module M00570, complete in this genome):
Step 1: L-Threonine => 2-Oxobutanoate. L-Threonine <=> 2-Oxobutanoate + Ammonia (R00996, EC 4.3.1.19). Catalysed by threonine dehydratase: ilvA (PQV94_10335).
Step 2: 2-Oxobutanoate => (S)-2-Aceto-2-hydroxybutanoate. Pyruvate + 2-Oxobutanoate <=> (S)-2-Aceto-2-hydroxybutanoate + CO2 (R08648, EC 2.2.1.6). Catalysed by acetolactate synthase I/III small subunit: ilvN (PQV94_09125).
Step 3: (S)-2-Aceto-2-hydroxybutanoate <=> (R)-3-Hydroxy-3-methyl-2-oxopentanoate (R05069, EC 1.1.1.86). Catalysed by ketol-acid reductoisomerase: ilvC (PQV94_09120).
Step 4: (R)-3-Hydroxy-3-methyl-2-oxopentanoate <=> (R)-2,3-Dihydroxy-3-methylpentanoate. (R)-2,3-Dihydroxy-3-methylpentanoate + NADP+ <=> (R)-3-Hydroxy-3-methyl-2-oxopentanoate + NADPH + H+ (R05068, EC 1.1.1.86). Catalysed by ketol-acid reductoisomerase: ilvC.
Step 5: (R)-2,3-Dihydroxy-3-methylpentanoate => (S)-3-Methyl-2-oxopentanoic acid. Reaction R05070.
Step 6: (S)-3-Methyl-2-oxopentanoic acid => L-Isoleucine. Reaction R02199.

Leucine biosynthesis, 2-oxoisovalerate => 2-oxoisocaproate (module M00432, complete in this genome):
Step 1: 3-Methyl-2-oxobutanoic acid + Acetyl-CoA => alpha-Isopropylmalate. Reaction R01213.
Step 2: alpha-Isopropylmalate <=> (2R,3S)-3-Isopropylmalate. alpha-Isopropylmalate <=> 2-Isopropylmaleate + H2O (R03968, EC 4.2.1.33). Catalysed by 3-isopropylmalate/(R)-2-methylmalate dehydratase small subunit: leuD (PQV94_08855). Then: (2R,3S)-3-Isopropylmalate <=> 2-Isopropylmaleate + H2O (R04001, EC 4.2.1.33). Catalysed by 3-isopropylmalate/(R)-2-methylmalate dehydratase small subunit: leuD.
Step 3: (2R,3S)-3-Isopropylmalate => 4-Methyl-2-oxopentanoate. Reaction R04426 then R01652.

Further reactions:
* Pyruvate => (S)-2-Acetolactate. (S)-2-Acetolactate + CO2 <=> 2 Pyruvate (R00226, EC 2.2.1.6). Catalysed by acetolactate synthase I/III small subunit: ilvN.
* (S)-2-Acetolactate <=> 3-Hydroxy-3-methyl-2-oxobutanoic acid (R05071, EC 1.1.1.86). Catalysed by ketol-acid reductoisomerase: ilvC.
* 3-Hydroxy-3-methyl-2-oxobutanoic acid <=> (R)-2,3-Dihydroxy-3-methylbutanoate. (R)-2,3-Dihydroxy-3-methylbutanoate + NADP+ <=> 3-Hydroxy-3-methyl-2-oxobutanoic acid + NADPH + H+ (R04440, EC 1.1.1.86). Catalysed by ketol-acid reductoisomerase: ilvC.
* (R)-2-Methylmalate => 2-Methylmaleate. (R)-2-Methylmalate <=> 2-Methylmaleate + H2O (R03896, EC 4.2.1.35). Catalysed by 3-isopropylmalate/(R)-2-methylmalate dehydratase small subunit: leuD.
* 2-Methylmaleate => D-erythro-3-Methylmalate. 2-Methylmaleate + H2O <=> D-erythro-3-Methylmalate (R03898, EC 4.2.1.35). Catalysed by 3-isopropylmalate/(R)-2-methylmalate dehydratase small subunit: leuD.
* 3-Methyl-2-oxobutanoic acid <=> L-Valine. L-Valine + Pyruvate <=> 3-Methyl-2-oxobutanoic acid + L-Alanine (R01215, EC 2.6.1.66). Catalysed by alanine-synthesizing transaminase: PQV94_04455.

Modules complete in this genome:
* Isoleucine biosynthesis, threonine => 2-oxobutanoate => isoleucine (M00570)
* Leucine biosynthesis, 2-oxoisovalerate => 2-oxoisocaproate (M00432)
